model_aferrooxidans_tese (ruirnunes/MicrobialCommunity), a genome-scale metabolic model of an organism or community that the file does not name: subsystems with one or two reactions

Steroid degradation
1. Testosterone + NAD+ <=> Androstenedione + NADH + H+ (R01836__cytop), EC 1.1.1.51, 1.1.1.239
   NAD+ + Testosterone <-> NADH + H+ + Androstenedione  (cytoplasmic)
   Genes: Afer_0715
2. Testosterone + NADP+ <=> Androstenedione + NADPH + H+ (R01838__cytop), EC 1.1.1.64, 1.1.1.51
   NADP+ + Testosterone <-> NADPH + H+ + Androstenedione  (cytoplasmic)
   Genes: Afer_0715

Biosynthesis of unsaturated fatty acids
1. Stearoyl-CoA + H2O <=> CoA + Octadecanoic acid (R08174__cytop), EC 3.1.2.2
   Stearoyl-CoA + H2O <-> CoA + Octadecanoic acid  (cytoplasmic)
   Genes: Afer_1834
2. Palmitoyl-CoA + H2O => CoA + Hexadecanoic acid (R01274__cytop), EC 3.1.2.22, 3.1.2.2
   Palmitoyl-CoA + H2O -> CoA + Hexadecanoic acid  (cytoplasmic)
   Genes: Afer_1834

Retinol metabolism
1. Retinol + NAD+ <=> Retinal + NADH + H+ (R02124__cytop), EC 1.1.1.105, 1.1.1.1
   Retinol + NAD+ <-> Retinal + NADH + H+  (cytoplasmic)
   Genes: Afer_0265

Phenylalanine metabolism
1. L-Phenylalanine + 2-Oxoglutarate <=> Phenylpyruvate + L-Glutamate (R00694__cytop), EC 2.6.1.57, 2.6.1.5, 2.6.1.1, 2.6.1.9
   L-Phenylalanine + 2-Oxoglutarate <-> Phenylpyruvate + L-Glutamate  (cytoplasmic)
   Genes: Afer_1531 or Afer_1110

Tropane, piperidine and pyridine alkaloid biosynthesis
1. L-Phenylalanine + 2-Oxoglutarate <=> Phenylpyruvate + L-Glutamate (R00694__cytop), EC 2.6.1.57, 2.6.1.5, 2.6.1.1, 2.6.1.9
   L-Phenylalanine + 2-Oxoglutarate <-> Phenylpyruvate + L-Glutamate  (cytoplasmic)
   Genes: Afer_1531 or Afer_1110

Tyrosine metabolism
1. Succinate semialdehyde + NADP+ + H2O => Succinate + NADPH + H+ (R00714__cytop), EC 1.2.1.79, 1.2.1.16
   NADP+ + Succinate semialdehyde + H2O -> NADPH + Succinate + H+  (cytoplasmic)
   Genes: Afer_1202
2. L-Tyrosine + 2-Oxoglutarate <=> 3-(4-Hydroxyphenyl)pyruvate + L-Glutamate (R00734__cytop), EC 2.6.1.57, 2.6.1.5, 2.6.1.1, 2.6.1.9
   L-Tyrosine + 2-Oxoglutarate <-> 3-(4-Hydroxyphenyl)pyruvate + L-Glutamate  (cytoplasmic)
   Genes: Afer_1531 or Afer_1110

D-Alanine metabolism
1. L-Alanine <=> D-Alanine (R00401__cytop), EC 5.1.1.1
   L-Alanine <-> D-Alanine  (cytoplasmic)
   Genes: Afer_1332 or Afer_0437 or Afer_0169
2. ATP + 2 D-Alanine => ADP + Orthophosphate + D-Alanyl-D-alanine (R01150__cytop), EC 6.3.2.4
   2 D-Alanine + ATP -> ADP + Orthophosphate + D-Alanyl-D-alanine  (cytoplasmic)
   Genes: Afer_0599

Taurine and hypotaurine metabolism
1. L-Alanine + NAD+ + H2O <=> Pyruvate + Ammonia + NADH + H+ (R00396__cytop), EC 1.4.1.1
   L-Alanine + NAD+ + H2O <-> Ammonia + NADH + Pyruvate + H+  (cytoplasmic)
   Genes: Afer_0698
2. L-Glutamate + NAD+ + H2O <=> 2-Oxoglutarate + Ammonia + NADH + H+ (R00243__cytop), EC 1.4.1.2, 1.4.1.3, 1.4.1.14
   NAD+ + L-Glutamate + H2O <-> Ammonia + NADH + 2-Oxoglutarate + H+  (cytoplasmic)
   Genes: Afer_0272

Novobiocin biosynthesis
1. Prephenate + NAD+ => 3-(4-Hydroxyphenyl)pyruvate + CO2 + NADH + H+ (R01728__cytop), EC 1.3.1.12
   NAD+ + Prephenate -> 3-(4-Hydroxyphenyl)pyruvate + CO2 + NADH + H+  (cytoplasmic)
   Genes: Afer_1157
2. L-Tyrosine + 2-Oxoglutarate <=> 3-(4-Hydroxyphenyl)pyruvate + L-Glutamate (R00734__cytop), EC 2.6.1.57, 2.6.1.5, 2.6.1.1, 2.6.1.9
   L-Tyrosine + 2-Oxoglutarate <-> 3-(4-Hydroxyphenyl)pyruvate + L-Glutamate  (cytoplasmic)
   Genes: Afer_1531 or Afer_1110

Streptomycin biosynthesis
1. D-Glucose 1-phosphate <=> D-Glucose 6-phosphate (R08639__cytop), EC 5.4.2.2, 5.4.2.5
   D-Glucose 1-phosphate <-> D-Glucose 6-phosphate  (cytoplasmic)
   Genes: Afer_1768
2. ATP + D-Glucose => ADP + D-Glucose 6-phosphate (R00299__cytop), EC 2.7.1.2, 2.7.1.1
   D-Glucose + ATP -> ADP + D-Glucose 6-phosphate  (cytoplasmic)
   Genes: Afer_0497

Biosynthesis of various secondary metabolites - part 3
1. L-Serine + Acetyl-CoA => O-Acetyl-L-serine + CoA (R00586__cytop), EC 6.2.1.63
   L-Serine + Acetyl-CoA -> O-Acetyl-L-serine + CoA  (cytoplasmic)

Selenocompound metabolism
1. Hydrogen selenide + 3 NADP+ + 3 H2O => Selenite + 3 NADPH + 5 H+ (R03596__cytop), EC 1.8.1.9
   3 NADP+ + 3 H2O + Hydrogen selenide -> 3 NADPH + Selenite + 5 H+  (cytoplasmic)
   Genes: Afer_0031 or Afer_0030

Aminobenzoate degradation
1. (S)-3-Hydroxybutanoyl-CoA <=> Crotonoyl-CoA + H2O (R03026__cytop), EC 4.2.1.17
   (S)-3-Hydroxybutanoyl-CoA <-> H2O + Crotonoyl-CoA  (cytoplasmic)
   Genes: Afer_1375 or Afer_1373 or Afer_1374 or Afer_0222 or Afer_1527 or Afer_0587 or Afer_1779

Benzoate degradation
1. (S)-3-Hydroxybutanoyl-CoA <=> Crotonoyl-CoA + H2O (R03026__cytop), EC 4.2.1.17
   (S)-3-Hydroxybutanoyl-CoA <-> H2O + Crotonoyl-CoA  (cytoplasmic)
   Genes: Afer_1375 or Afer_1373 or Afer_1374 or Afer_0222 or Afer_1527 or Afer_0587 or Afer_1779
2. 2 Acetyl-CoA <=> CoA + Acetoacetyl-CoA (R00238__cytop), EC 2.3.1.9, 2.3.1.16
   2 Acetyl-CoA <-> Acetoacetyl-CoA + CoA  (cytoplasmic)
   Genes: Afer_0106

Biosynthesis of siderophore group nonribosomal peptides
1. Chorismate <=> Isochorismate (R01717__cytop), EC 5.4.4.2
   Chorismate <-> Isochorismate  (cytoplasmic)
   Genes: Afer_0843

Pentose and glucuronate interconversions
1. D-Xylulose 5-phosphate <=> D-Ribulose 5-phosphate (R01529__cytop), EC 5.1.3.1
   D-Xylulose 5-phosphate <-> D-Ribulose 5-phosphate  (cytoplasmic)
   Genes: Afer_0165
2. UTP + D-Glucose 1-phosphate <=> Diphosphate + UDP-glucose (R00289__cytop), EC 2.7.7.64, 2.7.7.9
   D-Glucose 1-phosphate + UTP <-> Diphosphate + UDP-glucose  (cytoplasmic)
   Genes: Afer_0487

Inositol phosphate metabolism
1. D-Glyceraldehyde 3-phosphate <=> Glycerone phosphate (R01015__cytop), EC 5.3.1.1
   D-Glyceraldehyde 3-phosphate <-> Glycerone phosphate  (cytoplasmic)
   Genes: Afer_0851

Synthesis and degradation of ketone bodies
1. 2 Acetyl-CoA <=> CoA + Acetoacetyl-CoA (R00238__cytop), EC 2.3.1.9, 2.3.1.16
   2 Acetyl-CoA <-> Acetoacetyl-CoA + CoA  (cytoplasmic)
   Genes: Afer_0106

Isoquinoline alkaloid biosynthesis
1. L-Tyrosine + 2-Oxoglutarate <=> 3-(4-Hydroxyphenyl)pyruvate + L-Glutamate (R00734__cytop), EC 2.6.1.57, 2.6.1.5, 2.6.1.1, 2.6.1.9
   L-Tyrosine + 2-Oxoglutarate <-> 3-(4-Hydroxyphenyl)pyruvate + L-Glutamate  (cytoplasmic)
   Genes: Afer_1531 or Afer_1110

Neomycin, kanamycin and gentamicin biosynthesis
1. ATP + D-Glucose => ADP + D-Glucose 6-phosphate (R00299__cytop), EC 2.7.1.2, 2.7.1.1
   D-Glucose + ATP -> ADP + D-Glucose 6-phosphate  (cytoplasmic)
   Genes: Afer_0497

Non enzymatic
1. L-Glutamate 5-semialdehyde <=> (S)-1-Pyrroline-5-carboxylate + H2O (R03314__cytop)
   L-Glutamate 5-semialdehyde <-> (S)-1-Pyrroline-5-carboxylate + H2O  (cytoplasmic)

Aflatoxin biosynthesis
1. ATP + Acetyl-CoA + HCO3- => ADP + Orthophosphate + Malonyl-CoA (R00742__cytop), EC 6.4.1.2
   ATP + HCO3- + Acetyl-CoA + H+ -> ADP + Orthophosphate + Malonyl-CoA  (cytoplasmic)
   Genes: Afer_0730 or Afer_1032

Cyanoamino acid metabolism
1. 5,10-Methylenetetrahydrofolate + Glycine + H2O <=> Tetrahydrofolate + L-Serine (R00945__cytop), EC 2.1.2.1
   5,10-Methylenetetrahydrofolate + Glycine + H2O <-> L-Serine + Tetrahydrofolate  (cytoplasmic)
   Genes: Afer_1805

Benzoxazinoid biosynthesis
1. Indoleglycerol phosphate <=> Indole + D-Glyceraldehyde 3-phosphate (R02340__cytop), EC 4.1.2.8, 4.2.1.20
   Indoleglycerol phosphate <-> D-Glyceraldehyde 3-phosphate + Indole  (cytoplasmic)
   Genes: Afer_1094 or Afer_1095

Vitamin B6 metabolism
1. D-Glyceraldehyde 3-phosphate + D-Ribulose 5-phosphate + L-Glutamine <=> Pyridoxal phosphate + L-Glutamate + Orthophosphate + 3 H2O (R07456__cytop), EC 4.3.3.6
   D-Glyceraldehyde 3-phosphate + D-Ribulose 5-phosphate + L-Glutamine <-> Pyridoxal phosphate + Orthophosphate + L-Glutamate + 3 H2O  (cytoplasmic)
   Genes: Afer_1221 or Afer_1220

Phenazine biosynthesis
1. Chorismate + L-Glutamine <=> Anthranilate + Pyruvate + L-Glutamate (R00986__cytop), EC 4.1.3.27
   L-Glutamine + Chorismate <-> Anthranilate + L-Glutamate + Pyruvate  (cytoplasmic)
   Genes: Afer_1103 or Afer_0086